Pantothenate and CoA biosynthesis - Stenotrophomonas sp. 169
KEGG pathway steq00770
Organism: Stenotrophomonas sp. 169 (Prokaryotes > Bacteria > other Gammaproteobacteria > Stenotrophomonas)
Projected from a reference pathway through KEGG orthologs, so not all of it need apply to this organism.
Only part of this genome's gene assignments is listed here.
Class: Metabolism > Metabolism of cofactors and vitamins

Pantothenate biosynthesis, valine/L-aspartate => pantothenate (module M00119, complete in this genome)
1. L-Valine <=> 3-Methyl-2-oxobutanoic acid. L-Valine + 2-Oxoglutarate <=> 3-Methyl-2-oxobutanoic acid + L-Glutamate (R01214, EC 2.6.1.42). Catalysed by branched-chain amino acid aminotransferase: ICJ04_15045.
2. 3-Methyl-2-oxobutanoic acid => 2-Dehydropantoate. 5,10-Methylenetetrahydrofolate + 3-Methyl-2-oxobutanoic acid + H2O <=> Tetrahydrofolate + 2-Dehydropantoate (R01226, EC 2.1.2.11). Catalysed by 3-methyl-2-oxobutanoate hydroxymethyltransferase: panB (ICJ04_11450).
3. 2-Dehydropantoate <=> (R)-Pantoate. (R)-Pantoate + NADP+ <=> 2-Dehydropantoate + NADPH + H+ (R02472, EC 1.1.1.169). Catalysed by 2-dehydropantoate 2-reductase: panE (ICJ04_17210).
4. New starting compound: L-Aspartate => beta-Alanine. L-Aspartate <=> beta-Alanine + CO2 (R00489, EC 4.1.1.11). Catalysed by aspartate 1-decarboxylase: ICJ04_11435.
5. (R)-Pantoate + beta-Alanine => Pantothenate. ATP + (R)-Pantoate + beta-Alanine <=> AMP + Diphosphate + Pantothenate (R02473, EC 6.3.2.1). Catalysed by pantoate--beta-alanine ligase: ICJ04_11445.

Coenzyme A biosynthesis, pantothenate => CoA (module M00120, complete in this genome)
1. Pantothenate => D-4'-Phosphopantothenate. ATP + Pantothenate <=> ADP + D-4'-Phosphopantothenate (R03018, EC 2.7.1.33). Catalysed by type III pantothenate kinase: ICJ04_01290.
2. D-4'-Phosphopantothenate => (R)-4'-Phosphopantothenoyl-L-cysteine. CTP + D-4'-Phosphopantothenate + L-Cysteine <=> CMP + Diphosphate + (R)-4'-Phosphopantothenoyl-L-cysteine (R04231, EC 6.3.2.5). Catalysed by phosphopantothenoylcysteine decarboxylase / phosphopantothenate---cysteine ligase: coaBC (ICJ04_01540).
3. (R)-4'-Phosphopantothenoyl-L-cysteine => Pantetheine 4'-phosphate. (R)-4'-Phosphopantothenoyl-L-cysteine <=> Pantetheine 4'-phosphate + CO2 (R03269, EC 4.1.1.36). Catalysed by phosphopantothenoylcysteine decarboxylase / phosphopantothenate---cysteine ligase: coaBC.
4. Pantetheine 4'-phosphate <=> Dephospho-CoA. ATP + Pantetheine 4'-phosphate <=> Diphosphate + Dephospho-CoA (R03035, EC 2.7.7.3). Catalysed by pantetheine-phosphate adenylyltransferase: coaD (ICJ04_11295).
5. Dephospho-CoA => CoA. ATP + Dephospho-CoA <=> ADP + CoA (R00130, EC 2.7.1.24). Catalysed by dephospho-CoA kinase: ICJ04_04545.

Further reactions
Pantetheine 4'-phosphate <=> Dephospho-CoA. Dephospho-CoA + H2O <=> Pantetheine 4'-phosphate + AMP (R03036, EC 3.6.1.9). Catalysed by nucleoside triphosphate diphosphatase: mazG (ICJ04_13280).
Pyruvate => (S)-2-Acetolactate. (S)-2-Acetolactate + CO2 <=> 2 Pyruvate (R00226, EC 2.2.1.6). Catalysed by acetolactate synthase I/II/III large subunit: ICJ04_03895, ICJ04_09320; acetolactate synthase II small subunit: ICJ04_03890.
(S)-2-Acetolactate => (R)-2,3-Dihydroxy-3-methylbutanoate. (R)-2,3-Dihydroxy-3-methylbutanoate + NADP+ <=> (S)-2-Acetolactate + NADPH + H+ (R04439, EC 1.1.1.86). Catalysed by ketol-acid reductoisomerase: ilvC (ICJ04_03900).
(R)-2,3-Dihydroxy-3-methylbutanoate => 3-Methyl-2-oxobutanoic acid. (R)-2,3-Dihydroxy-3-methylbutanoate <=> 3-Methyl-2-oxobutanoic acid + H2O (R04441, EC 4.2.1.9). Catalysed by dihydroxy-acid dehydratase: ilvD (ICJ04_17050).
Pantetheine => Pantetheine 4'-phosphate. ATP + Pantetheine <=> ADP + Pantetheine 4'-phosphate (R02971, EC 2.7.1.33). Catalysed by type III pantothenate kinase: ICJ04_01290.
N-((R)-Pantothenoyl)-L-cysteine => (R)-4'-Phosphopantothenoyl-L-cysteine. ATP + N-((R)-Pantothenoyl)-L-cysteine <=> ADP + (R)-4'-Phosphopantothenoyl-L-cysteine (R04391, EC 2.7.1.33). Catalysed by type III pantothenate kinase: ICJ04_01290.

Modules complete in this genome
Valine/isoleucine biosynthesis, pyruvate => valine / 2-oxobutanoate => isoleucine (M00019)
Pantothenate biosynthesis, valine/L-aspartate => pantothenate (M00119)
Coenzyme A biosynthesis, pantothenate => CoA (M00120)
